One subsystem of EMBL GEMs Methylomonas koyamae JCM 16701, a genome-scale metabolic model of Methylomonas koyamae JCM 16701: 6 reactions and 4 genes.
The model file names no subsystems; reactions are grouped by the subsystem or pathway that their identifiers have in BiGG, VMH, KEGG or MetaCyc, so a group may be only a fragment of its pathway.

1. Formate-tetrahydrofolate ligase, EC 6.3.4.3
   ATP + Formate + 5,6,7,8-Tetrahydrofolate → 10-Formyltetrahydrofolate + ADP + Phosphate  (cytosol)

2. Glycolaldehyde dehydrogenase, EC 1.2.1.21
   Glycolaldehyde + H2O + NAD+ → Glycolate + 2 H+ + NADH  (cytosol)

3. 2-amino-4-hydroxy-6-hydroxymethyldihydropteridine diphosphokinase
   ATP + 2 Amino 4 hydroxy 6 hydroxymethyl 7 8 dihydropteridine → AMP + H+ + 2 Amino 4 hydroxy 6 hydroxymethyl 7 8 dihydropteridine diphosphate  (cytosol)
   Genes: WP_054762886.1

4. Dihydropteroate synthase, EC 2.5.1.15
   4-Aminobenzoate + 2 Amino 4 hydroxy 6 hydroxymethyl 7 8 dihydropteridine diphosphate → Dihydropteroate + Diphosphate  (cytosol)
   Genes: WP_054763021.1

5. 5 formethyltetrahydrofolate cyclo ligase, EC 6.3.3.2
   5-Formyltetrahydrofolate + ATP → ADP + 5,10-Methenyltetrahydrofolate + Phosphate  (cytosol)
   Genes: WP_054758638.1

6. Tetrahydrofolate aminomethyltransferase, EC 2.1.2.10
   H2O + 5,10-Methenyltetrahydrofolate → 5-Formyltetrahydrofolate + H+  (cytosol)
   Genes: WP_054759049.1

Genes: WP_054763021.1, WP_054758638.1, WP_054762886.1, WP_054759049.1

Subsystem: Folate Metabolism